One subsystem of 867 (emmaatlls/git_repository_emma), a genome-scale metabolic model of an organism or community that the file does not name: 11 reactions and 5 genes.
The model file names no subsystems; reactions are grouped by the subsystem or pathway that their identifiers have in BiGG, VMH, KEGG or MetaCyc, so a group may be only a fragment of its pathway.

1. L-arginine transport via ABC system, EC 3.6.3.21
   L-Arginine [extracellular space] + ATP [cytosol] + H2O [cytosol] => ADP [cytosol] + L-Arginine [cytosol] + H+ [cytosol] + Phosphate [cytosol]
   Genes: NKCLLO_03830 or NKCLLO_04446

2. L-asparagine transport via ABC system
   L-Asparagine [extracellular space] + ATP [cytosol] + H2O [cytosol] => ADP [cytosol] + L-Asparagine [cytosol] + H+ [cytosol] + Phosphate [cytosol]
   Genes: NKCLLO_04446

3. Glycine transport via ABC system
   ATP [cytosol] + Glycine [extracellular space] + H2O [cytosol] => ADP [cytosol] + Glycine [cytosol] + H+ [cytosol] + Phosphate [cytosol]
   Genes: NKCLLO_04446

4. L-lysine transport via ABC system, EC 3.6.3.21
   ATP [cytosol] + H2O [cytosol] + L-Lysine [extracellular space] => ADP [cytosol] + H+ [cytosol] + L-Lysine [cytosol] + Phosphate [cytosol]
   Genes: NKCLLO_04446

5. NAabc
   ATP [cytosol] + H2O [cytosol] + Sodium [extracellular space] => ADP [cytosol] + H+ [cytosol] + Sodium [cytosol] + Phosphate [cytosol]
   Genes: NKCLLO_03050 or NKCLLO_04185

6. NO3abc
   ATP [cytosol] + H2O [cytosol] + Nitrate [extracellular space] => ADP [cytosol] + H+ [cytosol] + Nitrate [cytosol] + Phosphate [cytosol]
   Genes: NKCLLO_03819

7. PHEabc
   ATP [cytosol] + H2O [cytosol] + L-Phenylalanine [extracellular space] => ADP [cytosol] + H+ [cytosol] + L-Phenylalanine [cytosol] + Phosphate [cytosol]
   Genes: NKCLLO_04446

8. L-serine transport via ABC system
   ATP [cytosol] + H2O [cytosol] + L-Serine [extracellular space] => ADP [cytosol] + H+ [cytosol] + Phosphate [cytosol] + L-Serine [cytosol]
   Genes: NKCLLO_04446

9. L-threonine transport via ABC system
   ATP [cytosol] + H2O [cytosol] + L-Threonine [extracellular space] => ADP [cytosol] + H+ [cytosol] + Phosphate [cytosol] + L-Threonine [cytosol]
   Genes: NKCLLO_04446

10. TRPabc
   ATP [cytosol] + H2O [cytosol] + L-Tryptophan [extracellular space] => ADP [cytosol] + H+ [cytosol] + Phosphate [cytosol] + L-Tryptophan [cytosol]
   Genes: NKCLLO_04446

11. TYRabc
   ATP [cytosol] + H2O [cytosol] + L-Tyrosine [extracellular space] => ADP [cytosol] + H+ [cytosol] + Phosphate [cytosol] + L-Tyrosine [cytosol]
   Genes: NKCLLO_04446

Subsystem: ATP-driven transport